One subsystem of Mada85 (Talon-Jost/SynCom), a genome-scale metabolic model of an organism or community that the file does not name: 7 reactions and 4 genes.

reaction | equation | compartment | EC | gene rule | PMID
L-Cysteine hydrogen-sulfide-lyase (deaminating; pyruvate-forming) | H2O + L-Cysteine => H+ + Pyruvate + NH3 + H2S | cytosol | 4.4.1.1, 4.2.1.15 | gnl_DSMZ_unitig_0_quiver_consensus_1164917_1166221 or gnl_DSMZ_unitig_0_quiver_consensus_1931995_1930985 or gnl_DSMZ_unitig_0_quiver_consensus_2573318_2572194 or gnl_DSMZ_unitig_0_quiver_consensus_966678_965632 | -
L-Cystine L-Cysteine-lyase (deaminating) | H2O + L-Cystine <=> Pyruvate + NH3 + Thiocysteine | cytosol | 4.4.1.1, 4.2.1.15 | gnl_DSMZ_unitig_0_quiver_consensus_1164917_1166221 or gnl_DSMZ_unitig_0_quiver_consensus_1931995_1930985 or gnl_DSMZ_unitig_0_quiver_consensus_2573318_2572194 or gnl_DSMZ_unitig_0_quiver_consensus_966678_965632 | -
Cystathionine L-homocysteine-lyase (deaminating) | H2O + Cystathionine => Pyruvate + NH3 + Homocysteine | cytosol | 4.4.1.13, 4.4.1.6, 4.4.1.8 | gnl_DSMZ_unitig_0_quiver_consensus_1164917_1166221 or gnl_DSMZ_unitig_0_quiver_consensus_1931995_1930985 or gnl_DSMZ_unitig_0_quiver_consensus_2573318_2572194 or gnl_DSMZ_unitig_0_quiver_consensus_966678_965632 | -
Selenocystathionine L-homocysteine-lyase (deaminating) | H2O + Selenocystathionine => Pyruvate + NH3 + Selenohomocysteine | cytosol | 4.4.1.13, 4.4.1.6, 4.4.1.8 | gnl_DSMZ_unitig_0_quiver_consensus_1164917_1166221 or gnl_DSMZ_unitig_0_quiver_consensus_1931995_1930985 or gnl_DSMZ_unitig_0_quiver_consensus_2573318_2572194 or gnl_DSMZ_unitig_0_quiver_consensus_966678_965632 | -
S-Alkyl-L-cysteine alkylthiol-lyase (deaminating) | H2O + H+ + S-Alkyl-L-cysteine => Pyruvate + NH3 + Alkyl thiol | cytosol | 4.4.1.13, 4.4.1.6, 4.4.1.8 | gnl_DSMZ_unitig_0_quiver_consensus_1164917_1166221 or gnl_DSMZ_unitig_0_quiver_consensus_1931995_1930985 or gnl_DSMZ_unitig_0_quiver_consensus_2573318_2572194 or gnl_DSMZ_unitig_0_quiver_consensus_966678_965632 | -
RS-CH2-CH(NH3+)COO- thiol-lyase (deaminating) | H2O + H+ + S-Aryl-L-cysteine => Pyruvate + NH3 + RSH | cytosol | 4.4.1.13, 4.4.1.6, 4.4.1.8 | gnl_DSMZ_unitig_0_quiver_consensus_1164917_1166221 or gnl_DSMZ_unitig_0_quiver_consensus_1931995_1930985 or gnl_DSMZ_unitig_0_quiver_consensus_2573318_2572194 or gnl_DSMZ_unitig_0_quiver_consensus_966678_965632 | -
L-cystathionine L-homocysteine-lyase (deaminating; pyruvate-forming) | H2O + (2R)-2-azaniumyl-4-{[(2R)-2-azaniumyl-2-carboxylatoethyl]sulfanyl}butanoate => Pyruvate + NH3 + Homocysteine | cytosol | 4.4.1.13, 4.4.1.6, 4.4.1.8 | gnl_DSMZ_unitig_0_quiver_consensus_1164917_1166221 or gnl_DSMZ_unitig_0_quiver_consensus_1931995_1930985 or gnl_DSMZ_unitig_0_quiver_consensus_2573318_2572194 or gnl_DSMZ_unitig_0_quiver_consensus_966678_965632 | -

Genes: gnl_DSMZ_unitig_0_quiver_consensus_1164917_1166221, gnl_DSMZ_unitig_0_quiver_consensus_1931995_1930985, gnl_DSMZ_unitig_0_quiver_consensus_2573318_2572194, gnl_DSMZ_unitig_0_quiver_consensus_966678_965632

Subsystem: S-(6-hydroxy-4-methylhexan-4-yl)-L-cysteinylglycine degradation